One subsystem of Path2Models BMID000000140322, a genome-scale metabolic model of Salmonella enteritidis PT4 (strain P125109): 16 reactions and 23 genes.
The model assigns no subsystems; reactions are grouped by the KEGG pathway of their KEGG reaction, so a group may be only a fragment of its pathway. Arrows are two-way because the pipeline did not curate directions.

reaction | equation | compartment | EC | gene rule | PMID
Acetyl-CoA:acetyl-CoA C-acetyltransferase | CoA + acetoacetyl-CoA(4-) <=> 2 acetyl-CoA(4-) | intracellular | 2.3.1.16, 2.3.1.9 | SEN2862 | -
1-Deoxy-D-xylulose-5-phosphate pyruvate-lyase (carboxylating) | H(+) + pyruvate + D-glyceraldehyde 3-phosphate <=> CO(2) + 1-deoxy-D-xylulose 5-phosphate(2-) | intracellular | 2.2.1.7 | SEN0404 or MetaCyc_GH9O_3154_MONOMER | -
1-Deoxy-D-xylulose-5-phosphate isomeroreductase | H(+) + NADPH + 1-deoxy-D-xylulose 5-phosphate(2-) <=> 2-C-methyl-D-erythritol 4-phosphate(2-) + NADP(+) | intracellular | 1.1.1.267 | SEN0227 or MetaCyc_GH9O_281_MONOMER | -
CTP: 2-C-Methyl-D-erythritol 4-phosphate cytidylyltransferase | H(+) + diphosphate(3-) + 4-CDP-2-C-methyl-D-erythritol(2-) <=> H(+) + 2-C-methyl-D-erythritol 4-phosphate(2-) + CTP(3-) | intracellular | 2.7.7.60 | SEN2769 or MetaCyc_GH9O_3635_MONOMER | -
dimethyallyl diphosphate:NADP+ oxidoreductase | Dimethylallyl diphosphate + H2O + NADP(+) <=> H(+) + NADPH + 1-hydroxy-2-methyl-2-(E)-butenyl 4-diphosphate | intracellular | 1.17.1.2 | SEN0049 or MetaCyc_GH9O_58_MONOMER | -
(E)-4-hydroxy-3-methylbut-2-en-1-yl-diphosphate:oxidized ferredoxin oxidoreductase (hydrating) | H(+) + 2-C-methyl-D-erythritol 2,4-cyclic diphosphate(2-) + 2 reduced ferredoxin <=> 2 oxidized ferredoxin + H2O + 1-hydroxy-2-methyl-2-(E)-butenyl 4-diphosphate | intracellular | 1.17.7.1 | SEN2503 or MetaCyc_GH9O_415_MONOMER | -
R08210 | Dimethylallyl diphosphate + H2O + NAD(+) <=> H(+) + NADH(2-) + 1-hydroxy-2-methyl-2-(E)-butenyl 4-diphosphate | intracellular | 1.17.1.2 | SEN0049 | -
isopentenyl-diphosphate:NAD(P)+ oxidoreductase | H2O + NADP(+) + Isopentenyl diphosphate <=> H(+) + NADPH + 1-hydroxy-2-methyl-2-(E)-butenyl 4-diphosphate | intracellular | 1.17.1.2 | SEN0049 or MetaCyc_GH9O_58_MONOMER | -
isopentenyl-diphosphate:NAD+ oxidoreductase | H2O + NAD(+) + Isopentenyl diphosphate <=> H(+) + NADH(2-) + 1-hydroxy-2-methyl-2-(E)-butenyl 4-diphosphate | intracellular | 1.17.1.2 | SEN0049 | -
ATP:4-(Cytidine 5'-diphospho)-2-C-methyl-D-erythritol 2-phosphotransferase | H(+) + 4-CDP-2-C-methyl-D-erythritol 2-phosphate + ADP <=> 4-CDP-2-C-methyl-D-erythritol(2-) + ATP | intracellular | 2.7.1.148 | SEN1260 or MetaCyc_GH9O_1447_MONOMER | -
2-Phospho-4-(cytidine 5'-diphospho)-2-C-methyl-D-erythritol CMP-lyase (cyclizing) | 4-CDP-2-C-methyl-D-erythritol 2-phosphate <=> 2-C-methyl-D-erythritol 2,4-cyclic diphosphate(2-) + CMP | intracellular | 4.6.1.12 | SEN2768 or MetaCyc_GH9O_3634_MONOMER | -
Isopentenyl-diphosphate delta3-delta2-isomerase | Dimethylallyl diphosphate <=> Isopentenyl diphosphate | intracellular | 5.3.3.2 | SEN2882 or MetaCyc_GH9O_3776_MONOMER | -
GPPSYN-RXN | Dimethylallyl diphosphate + Isopentenyl diphosphate <=> Geranyl diphosphate + diphosphate(3-) | intracellular | 2.5.1.1, 2.5.1.10, 2.5.1.29 | SEN0405 or MetaCyc_GH9O_3153_MONOMER | -
Geranyl-diphosphate:isopentenyl-diphosphate geranyltrans-transferase | Geranyl diphosphate + Isopentenyl diphosphate <=> diphosphate(3-) + Farnesyl diphosphate | intracellular | 2.5.1.1, 2.5.1.10, 2.5.1.29 | SEN0405 or MetaCyc_GH9O_3153_MONOMER | -
(2E,6E)-farnesyl-diphosphate:isopentenyl-diphosphate cistransferase (adding 8 isopentenyl units) | Farnesyl diphosphate + 8 Isopentenyl diphosphate <=> 8 diphosphate(3-) + Undecaprenyl diphosphate | intracellular | 2.5.1.31 | SEN0228 or MetaCyc_GH9O_283_MONOMER | -
(2E,6E)-farnesyl-diphosphate:isopentenyl-diphosphate farnesyltranstransferase (adding 5 isopentenyl units) | Farnesyl diphosphate + 5 Isopentenyl diphosphate <=> 5 diphosphate(3-) + all-trans-Octaprenyl diphosphate | intracellular | 2.5.1.90 | SEN3138 or MetaCyc_GH9O_4112_MONOMER | -

Genes: SEN2862, SEN0404, MetaCyc_GH9O_3154_MONOMER, SEN0227, MetaCyc_GH9O_281_MONOMER, SEN2769, MetaCyc_GH9O_3635_MONOMER, SEN1260, MetaCyc_GH9O_1447_MONOMER, SEN2768, MetaCyc_GH9O_3634_MONOMER, SEN2503, MetaCyc_GH9O_415_MONOMER, SEN0049, MetaCyc_GH9O_58_MONOMER, SEN2882, MetaCyc_GH9O_3776_MONOMER, SEN0405, MetaCyc_GH9O_3153_MONOMER, SEN0228, MetaCyc_GH9O_283_MONOMER, SEN3138, MetaCyc_GH9O_4112_MONOMER

Subsystem: Terpenoid backbone biosynthesis